One subsystem of Path2Models BMID000000141626, a genome-scale metabolic model of Halopiger xanaduensis (strain DSM 18323 / JCM 14033 / SH-6): 14 reactions and 17 genes.
The model assigns no subsystems; reactions are grouped by the KEGG pathway of their KEGG reaction, so a group may be only a fragment of its pathway. Arrows are two-way because the pipeline did not curate directions.

1. CDP-diacylglycerol:L-serine 3-phosphatidyltransferase, EC 2.7.8.8
   H(+) + CMP + 3-sn-phosphatidyl-L-serine <-> a CDP-diacylglycerol + L-serine  (intracellular)
   Genes: HALXA_RS10715 [Halxa_2866] or HALXA_RS12455 [Halxa_3229]

2. CDP-diacylglycerol:sn-glycerol-3-phosphate 3-phosphatidyltransferase, EC 2.7.8.5
   H(+) + CMP + 3-(3-sn-phosphatidyl)-sn-glycerol 1-phosphate <-> a CDP-diacylglycerol + sn-glycerol 3-phosphate(2-)  (intracellular)
   Genes: HALXA_RS08940 [Halxa_2507]

3. sn-Glycero-3-phosphoethanolamine glycerophosphohydrolase, EC 3.1.4.2, 3.1.4.46
   H2O + sn-glycero-3-phosphoethanolamine zwitterion <-> H(+) + ethanolamine + sn-glycerol 3-phosphate(2-)  (intracellular)
   Genes: HALXA_RS07980 [Halxa_2300] or HALXA_RS11165 [Halxa_2961] or HALXA_RS13495 [Halxa_3433]

4. L-1-phosphatidylethanolamine:L-serine phosphatidyltransferase, EC 2.7.8.29
   ethanolamine + 3-sn-phosphatidyl-L-serine <-> sn-glycero-3-phosphoethanolamine zwitterion + L-serine  (intracellular)
   Genes: HALXA_RS11250 [Halxa_2977]

5. Phsophatidyl-L-serine carboxy-lyase, EC 4.1.1.65
   H(+) + 3-sn-phosphatidyl-L-serine <-> CO(2) + sn-glycero-3-phosphoethanolamine zwitterion  (intracellular)
   Genes: HALXA_RS11250 [Halxa_2977] or MetaCyc_GIXL_2336_MONOMER

6. sn-Glycerol-3-phosphate:(acceptor) 2-oxidoreductase, EC 1.1.5.3, 1.1.99.5
   H(+) + sn-glycerol 3-phosphate(2-) + FAD <-> H(+) + FADH2 + glycerone phosphate  (intracellular)
   Genes: glpA [Halxa_2303] or glpB [Halxa_2304] or HALXA_RS08005 [Halxa_2305] or HALXA_RS15900 [Halxa_3924]

7. sn-Glycerol-1-phosphate:NADP 2-oxidoreductase, EC 1.1.1.261
   H(+) + NADPH + glycerone phosphate <-> sn-glycerol 1-phosphate(2-) + NADP(+)  (intracellular)
   Genes: MetaCyc_GIXL_3128_MONOMER

8. Geranylgeranyl diphosphate:sn-glyceryl phosphate geranylgeranyltransferase, EC 2.5.1.41
   diphosphate(3-) + sn-3-O-(geranylgeranyl)glycerol 1-phosphate(2-) <-> sn-glycerol 1-phosphate(2-) + Geranylgeranyl diphosphate  (intracellular)
   Genes: MetaCyc_GIXL_1827_MONOMER

9. Geranylgeranyl diphosphate:sn-3-O-(geranylgeranyl)glycerol 1-phosphate geranylgeranyltransferase, EC 2.5.1.42
   Geranylgeranyl diphosphate + sn-3-O-(geranylgeranyl)glycerol 1-phosphate(2-) <-> diphosphate(3-) + 2,3-bis-O-(geranylgeranyl)glycerol 1-phosphate(2-)  (intracellular)
   Genes: MetaCyc_GIXL_2263_MONOMER

10. CTP:2,3-bis-O-(geranylgeranyl)-sn-glycerol-1-phosphate cytidylyltransferase, EC 2.7.7.67
   H(+) + diphosphate(3-) + CDP-2,3-bis-O-(geranylgeranyl)-sn-glycerol <-> H(+) + 2,3-bis-O-(geranylgeranyl)glycerol 1-phosphate(2-) + CTP(3-)  (intracellular)

11. CTP:sn-glycerol-3-phosphate cytidylyltransferase, EC 2.7.7.39
   H(+) + diphosphate(3-) + CDP-glycerol(2-) <-> H(+) + CTP(3-) + sn-glycerol 3-phosphate(2-)  (intracellular)
   Genes: HALXA_RS09980 [Halxa_2717]

12. sn-Glycero-3-phosphocholine glycerophosphohydrolase, EC 3.1.4.2, 3.1.4.46
   H2O + L-alpha-glycerophosphocholine <-> H(+) + sn-glycerol 3-phosphate(2-) + choline  (intracellular)
   Genes: HALXA_RS07980 [Halxa_2300] or HALXA_RS11165 [Halxa_2961] or HALXA_RS13495 [Halxa_3433]

13. sn-Glycerol-3-phosphate:NAD+ 2-oxidoreductase, EC 1.1.1.261, 1.1.1.8, 1.1.1.94
   H(+) + NADH(2-) + glycerone phosphate <-> sn-glycerol 3-phosphate(2-) + NAD(+)  (intracellular)
   Genes: MetaCyc_GIXL_1657_MONOMER

14. sn-Glycerol-3-phosphate:NADP+ 2-oxidoreductase, EC 1.1.1.261, 1.1.1.94
   H(+) + NADPH + glycerone phosphate <-> NADP(+) + sn-glycerol 3-phosphate(2-)  (intracellular)
   Genes: MetaCyc_GIXL_1657_MONOMER

Subsystem: Glycerophospholipid metabolism